# Cardiolipin Biosynthesis CL(16:0/18:1(9Z)/18:1(9Z)/22:6(4Z,7Z,10Z,13Z,16Z,19Z)) (SMP0092708, PW093729)

Organism: Rattus norvegicus
Category: Metabolic

## Summary
Cardiolipin (CL) is an important component of the inner mitochondrial membrane where it constitutes about 20% of the total lipid composition. It is essential for the optimal function of numerous enzymes that are involved in mitochondrial energy metabolism (Wikipedia). Cardiolipin biosynthesis occurs mainly in the mitochondria, but there also exists an alternative synthesis route for CDP-diacylglycerol that takes place in the endoplasmic reticulum. This second route may supplement this pathway. All membrane-localized enzymes are coloured dark green in the image. First, dihydroxyacetone phosphate (or glycerone phosphate) from glycolysis is used by the cytosolic enzyme glycerol-3-phosphate dehydrogenase [NAD(+)] to synthesize sn-glycerol 3-phosphate. Second, the mitochondrial outer membrane enzyme glycerol-3-phosphate acyltransferase esterifies an acyl-group to the sn-1 position of sn-glycerol 3-phosphate to form 1-acyl-sn-glycerol 3-phosphate (lysophosphatidic acid or LPA). Third, the enzyme 1-acyl-sn-glycerol-3-phosphate acyltransferase converts LPA into phosphatidic acid (PA or 1,2-diacyl-sn-glycerol 3-phosphate) by esterifying an acyl-group to the sn-2 position of the glycerol backbone. PA is then transferred to the inner mitochondrial membrane to continue cardiolipin synthesis. Fourth, magnesium-dependent phosphatidate cytidylyltransferase catalyzes the conversion of PA into CDP-diacylglycerol. Fifth, CDP-diacylglycerol--glycerol-3-phosphate 3-phosphatidyltransferase synthesizes phosphatidylglycerophosphate (PGP). Sixth, phosphatidylglycerophosphatase and protein-tyrosine phosphatase dephosphorylates PGP to form phosphatidylglycerol (PG). Last, cardiolipin synthase catalyzes the synthesis of cardiolipin by transferring a phosphatidyl group from a second CDP-diacylglycerol to PG. It requires a divalent metal cation cofactor.

## Steps
1. NADH + Dihydroxyacetone phosphate + Hydrogen Ion => NAD + Glycerol 3-phosphate; catalysed by Glycerol-3-phosphate dehydrogenase [NAD(+)], cytoplasmic (Gpd1l)
2. Palmityl-CoA + Glycerol 3-phosphate => Coenzyme A + LPA(16:0/0:0); catalysed by Glycerol-3-phosphate acyltransferase 2, mitochondrial (Gpat2)
3. Oleoyl-CoA + LPA(16:0/0:0) => Coenzyme A + PA(16:0/18:1(9Z)); catalysed by 1-acylglycerol-3-phosphate O-acyltransferase 1
4. Transport: PA(16:0/18:1(9Z)) [Mitochondrial Outer Membrane] => PA(16:0/18:1(9Z)) [Mitochondrial Inner Membrane]
5. PA(16:0/18:1(9Z)) + Cytidine triphosphate => CDP-DG(16:0/18:1(9Z)) + Pyrophosphate; catalysed by Phosphatidate cytidylyltransferase (Cds2); EC 2.7.7.41
6. CDP-DG(16:0/18:1(9Z)) + Glycerol 3-phosphate => Cytidine monophosphate + PGP(16:0/18:1(9Z)); catalysed by CDP-diacylglycerol--glycerol-3-phosphate 3-phosphatidyltransferase (Pgs1); EC 2.7.8.5
7. Water + PGP(16:0/18:1(9Z)) => PG(16:0/18:1(9Z)) + Phosphate; catalysed by Phosphatidylglycerophosphatase and protein-tyrosine phosphatase 1 (Ptpmt1)
8. CDP-DG(18:1(9Z)/22:6(4Z,7Z,10Z,13Z,16Z,19Z)) + PG(16:0/18:1(9Z)) => Cytidine monophosphate + CL(16:0/18:1(9Z)/18:1(9Z)/22:6(4Z,7Z,10Z,13Z,16Z,19Z)); catalysed by Cardiolipin synthase (CMP-forming) (Crls1)

## Linked pathways
Glycolysis via Dihydroxyacetone phosphate

## Proteins
Phosphatidate cytidylyltransferase (Cds2, G3V8W2); Phosphatidylglycerophosphatase and protein-tyrosine phosphatase 1 (Ptpmt1, G3V7B6); CDP-diacylglycerol--glycerol-3-phosphate 3-phosphatidyltransferase (Pgs1, D4A5W8); Cardiolipin synthase (CMP-forming) (Crls1, Q5U2V5); Glycerol-3-phosphate dehydrogenase [NAD(+)] (Gpd1l, D3ZAP9); Glycerol-3-phosphate acyltransferase 2, mitochondrial (Gpat2, D3ZI76); 1-acylglycerol-3-phosphate O-acyltransferase 1

## Metabolites
CDP-DG(16:0/18:1(9Z)); CDP-DG(18:1(9Z)/22:6(4Z,7Z,10Z,13Z,16Z,19Z)); CL(16:0/18:1(9Z)/18:1(9Z)/22:6(4Z,7Z,10Z,13Z,16Z,19Z)); Coenzyme A; Cytidine monophosphate; Cytidine triphosphate; Dihydroxyacetone phosphate; Glycerol 3-phosphate; Hydrogen Ion; LPA(16:0/0:0); NAD; NADH; Oleoyl-CoA; PA(16:0/18:1(9Z)); PG(16:0/18:1(9Z)); PGP(16:0/18:1(9Z)); Palmityl-CoA; Phosphate; Pyrophosphate; Water